Cardiolipin Biosynthesis CL(16:0/18:4(6Z,9Z,12Z,15Z)/20:5(5Z,8Z,11Z,14Z,17Z)/18:0) (SMP0325867)

Organism: Mus musculus
Category: Metabolite Pathway / Metabolic

Description
Cardiolipin (CL) is an important component of the inner mitochondrial membrane where it constitutes about 20% of the total lipid composition. It is essential for the optimal function of numerous enzymes that are involved in mitochondrial energy metabolism (Wikipedia). Cardiolipin biosynthesis occurs mainly in the mitochondria, but there also exists an alternative synthesis route for CDP-diacylglycerol that takes place in the endoplasmic reticulum. This second route may supplement this pathway. All membrane-localized enzymes are coloured dark green in the image. First, dihydroxyacetone phosphate (or glycerone phosphate) from glycolysis is used by the cytosolic enzyme glycerol-3-phosphate dehydrogenase [NAD(+)] to synthesize sn-glycerol 3-phosphate. Second, the mitochondrial outer membrane enzyme glycerol-3-phosphate acyltransferase esterifies an acyl-group to the sn-1 position of sn-glycerol 3-phosphate to form 1-acyl-sn-glycerol 3-phosphate (lysophosphatidic acid or LPA). Third, the enzyme 1-acyl-sn-glycerol-3-phosphate acyltransferase converts LPA into phosphatidic acid (PA or 1,2-diacyl-sn-glycerol 3-phosphate) by esterifying an acyl-group to the sn-2 position of the glycerol backbone. PA is then transferred to the inner mitochondrial membrane to continue cardiolipin synthesis. Fourth, magnesium-dependent phosphatidate cytidylyltransferase catalyzes the conversion of PA into CDP-diacylglycerol. Fifth, CDP-diacylglycerol--glycerol-3-phosphate 3-phosphatidyltransferase synthesizes phosphatidylglycerophosphate (PGP). Sixth, phosphatidylglycerophosphatase and protein-tyrosine phosphatase dephosphorylates PGP to form phosphatidylglycerol (PG). Last, cardiolipin synthase catalyzes the synthesis of cardiolipin by transferring a phosphatidyl group from a second CDP-diacylglycerol to PG. It requires a divalent metal cation cofactor.

Reactions among these elements
1. Dihydroxyacetone phosphate + NADH => Glycerol 3-phosphate + NAD; catalysed by Glycerol-3-phosphate dehydrogenase [NAD(+)], cytoplasmic (Gpd1)
2. LysoPA(16:0/0:0) + Stearidonoyl-CoA => Coenzyme A + PA(16:0/18:4(6Z,9Z,12Z,15Z)); catalysed by 1-Acyl-sn-glycerol-3-phosphate acyltransferase epsilon

Proteins
Glycerol-3-phosphate dehydrogenase [NAD(+)], cytoplasmic (Gpd1, P13707); Glycerol-3-phosphate dehydrogenase [NAD(+)], cytoplasmic (Gpd1, Q5DTS5); 1-Acyl-sn-glycerol-3-phosphate acyltransferase epsilon (Agpat5, Q9D1E8); 1-acyl-sn-glycerol-3-phosphate acyltransferase epsilon (Agpat5, Q8CGN6); Phosphatidate cytidylyltransferase 2 (Cds2, Q99L43); Phosphatidate cytidylyltransferase 2 (Cds2, Q6NSU1); CDP-diacylglycerol--glycerol-3-phosphate 3-phosphatidyltransferase, mitochondrial (Pgs1, Q8BHF7); CDP-diacylglycerol--glycerol-3-phosphate 3-phosphatidyltransferase, mitochondrial (Pgs1, Q8R4R7); Phosphatidylglycerophosphatase and protein-tyrosine phosphatase 1 (Ptpmt1, Q66GT5); Phosphatidylglycerophosphatase and protein-tyrosine phosphatase 1 (Ptpmt1, Q9D622); Glycerol-3-phosphate acyltransferase; Cardiolipin synthase

Genes in the diagram
Gpam, Crls1

Metabolites
Coenzyme A; Cytidine monophosphate; Cytidine triphosphate; Dihydroxyacetone phosphate; Glycerol 3-phosphate; Hydrogen Ion; LysoPA(16:0/0:0); NAD; NADH; PA(16:0/18:4(6Z,9Z,12Z,15Z)); PG(16:0/16:0); Phosphate; Pyrophosphate; Stearidonoyl-CoA; Water

References
PMID 3027100, PMID 3755721, PMID 3015943, PMID 1721057, PMID 16682971, PMID 16141072